A KEGG organism pathway
Organism: Cronobacter sakazakii ATCC 29544 (Prokaryotes > Bacteria > Enterobacteria > Cronobacter)
Projected from a reference pathway through KEGG orthologs, so not all of it need apply to this organism.

[Genes]
- CSK29544_01310: preprotein translocase subunit [K03076]
- CSK29544_00666: preprotein translocase subunit [K03073]
- CSK29544_00542: preprotein translocase subunit [K03075]
- CSK29544_04169: preprotein translocase subunit SecD [K03072]
- CSK29544_04168: preprotein translocase subunit SecF [K03074]
- CSK29544_04170: preprotein translocase subunit YajC [K03210]
- CSK29544_00913: membrane protein insertase [K03217]
- CSK29544_00172: preprotein translocase subunit SecA [K03070; EC 7.4.2.8]
- CSK29544_01043: preprotein translocase subunit SecB [K03071]
- CSK29544_00173: SecA regulator SecM [K13301]
- CSK29544_01863: signal recognition particle protein [K03106; EC 3.6.5.4]
- CSK29544_01169: cell division protein [K03110]
- CSK29544_3p0053: arsenical pump-driving ATPase [K01551; EC 7.3.2.7, 7.3.-.-]
- CSK29544_00685: twin-arginine translocation protein [K03116]
- CSK29544_00684: preprotein translocase [K03117]
- CSK29544_00683: win-arginine protein translocation system subunit [K03118]
- CSK29544_03987: twin arginine translocase protein E [K03425]
- CSK29544_01901: signal peptidase [K03100; EC 3.4.21.89]
- CSK29544_00244: lipoprotein signal peptidase [K03101; EC 3.4.23.36]

This pathway is Protein export - Cronobacter sakazakii ATCC 29544.
KEGG pathway csj03060
Class: Genetic Information Processing > Folding, sorting and degradation
